AGORA2 Escherichia coli KTE12: Fatty acid oxidation
Organism: Escherichia coli KTE12
21 reactions and 20 genes.

1. acetyl-CoA C-acyltransferase (butanoyl-CoA) (r), EC 2.3.1.16
   Acetyl-CoA + Butanoyl-CoA <=> 3-Oxohexanoyl-CoA + Coenzyme A  (cytosol)
   Genes: (WP_000531990.1 or WP_000438729.1 or WCQ_RS00670 or WCQ_RS08395) or (WCQ_RS00670 or WP_000656029.1 or WCQ_RS05840 or WCQ_RS08395)

2. acetyl-CoA C-acyltransferase (hexanoyl-CoA) (r), EC 2.3.1.16
   Acetyl-CoA + Hexanoyl-CoA (n-C6:0CoA) <=> 3-Oxooctanoyl-CoA + Coenzyme A  (cytosol)
   Genes: WCQ_RS08395 or WCQ_RS00670 or WP_000438729.1 or WP_000531990.1

3. acetyl-CoA C-acyltransferase (octanoyl-CoA) (r), EC 2.3.1.16
   Acetyl-CoA + Octanoyl-CoA (n-C8:0CoA) <=> 3-Oxodecanoyl-CoA + Coenzyme A  (cytosol)
   Genes: WP_000531990.1 or WP_000438729.1 or WCQ_RS00670 or WCQ_RS08395

4. acetyl-CoA C-acyltransferase (decanoyl-CoA) (r), EC 2.3.1.16
   Acetyl-CoA + Decanoyl-CoA (n-C10:0CoA) <=> 3-Oxododecanoyl-CoA + Coenzyme A  (cytosol)
   Genes: WCQ_RS08395 or WP_000438729.1 or WCQ_RS00670 or WP_000531990.1

5. acetyl-CoA C-acyltransferase (dodecanoyl-CoA) (r), EC 2.3.1.16
   Acetyl-CoA + Dodecanoyl-CoA (n-C12:0CoA) <=> 3-Oxotetradecanoyl-CoA + Coenzyme A  (cytosol)
   Genes: WCQ_RS00670 or WP_000438729.1 or WP_000531990.1 or WCQ_RS08395

6. acetyl-CoA C-acyltransferase (tetradecanoyl-CoA) (r), EC 2.3.1.16
   Acetyl-CoA + Tetradecanoyl-CoA (n-C14:0CoA) <=> 3-oxopalmitoyl-CoA(4-) + Coenzyme A  (cytosol)
   Genes: WCQ_RS08395 or WP_000531990.1 or WCQ_RS00670 or WP_000438729.1

7. O-Acylcarnitine acylhydrolase
   Water + O-Acylcarnitine <=> R total + L-Carnitine + proton  (cytosol)
   Genes: WCQ_RS16185 or WP_000815435.1

8. crotonobetainyl-CoA: carnitine CoA transferase, EC 2.8.3.21
   L-Carnitine + crotonobetainyl-CoA <=> L-Carnitinyl-CoA + crotonobetaine  (cytosol)
   Genes: WCQ_RS19990

9. Butyrobetainyl-CoA conversion to crotonobetainyl-CoA
   gamma-butyrobetainyl-CoA + Nicotinamide adenine dinucleotide <=> crotonobetainyl-CoA + proton + Nicotinamide adenine dinucleotide - reduced  (cytosol)

10. Acylcoa Hydrolase, Cis, Cis-11, 14-Eicosadienoyl Coenzyme A
   cis,cis-11,14-eicosadienoyl-CoA + Water => Coenzyme A + Cis,Cis-11,14-Eicosadienoic Acid + proton  (cytosol)
   Genes: WCQ_RS09250 or WCQ_RS18285

11. (13Z,16Z)-Docosadi-13,16-enoyl-CoA hydrolase
   (13Z,16Z)-Docosadi-13,16-enoyl-CoA + Water <=> Coenzyme A + 13,16-Docosadienoic acid + 2 proton  (cytosol)
   Genes: WCQ_RS09250 or WCQ_RS18285

12. fatty-acyl-ACP hydrolase, EC 3.1.2.21
   Water + Octanoyl-ACP (n-C8:0ACP) => acyl carrier protein + proton + octanoate (n-C8:0)  (cytosol)
   Genes: WCQ_RS09250 or WCQ_RS18285

13. Acetyl Coenzyme A Acp Transacylase, EC 2.3.1.38
   acyl carrier protein + Acetyl-CoA <=> Acetyl-ACP + Coenzyme A  (cytosol)
   Genes: WCQ_RS14560 and WCQ_RS14580

14. fatty-acyl-ACP hydrolase
   Decanoyl-ACP (n-C10:0ACP) + Water <=> acyl carrier protein + caprate + proton  (cytosol)
   Genes: WCQ_RS18285 or WCQ_RS09250

15. Malonyl Coenzyme A-Acp Transacylase, EC 2.3.1.85
   acyl carrier protein + Malonyl-CoA <=> Coenzyme A + Malonyl-[acyl-carrier protein]  (cytosol)
   Genes: WCQ_RS14575

16. (3S)-3-Hydroxyacyl-CoA:NAD+ oxidoreductase
   (S)-3-Hydroxyacyl-CoA + Nicotinamide adenine dinucleotide <=> 3-Oxoacyl-CoA + proton + Nicotinamide adenine dinucleotide - reduced  (cytosol)
   Genes: WCQ_RS00665 or WCQ_RS08400

17. Palmitoyl Coenzyme A Hydrolase, EC 3.1.2.2
   clupanodonyl CoA + Water => clupanodonic acid + Coenzyme A + proton  (cytosol)
   Genes: WCQ_RS09250 or WCQ_RS18285

18. Palmitoyl Coenzyme A Hydrolase, EC 3.1.2.2
   11Z,14Z,17Z-Eicosatrienoyl Coenzyme A + Water => 11,14,17-Eicosatrienoic acid + Coenzyme A + proton  (cytosol)
   Genes: WCQ_RS18285 or WCQ_RS09250

19. Palmitoyl Coenzyme A Hydrolase, EC 3.1.2.2
   adrenyl coenzyme A + Water => adrenic acid + Coenzyme A + proton  (cytosol)
   Genes: WCQ_RS18285 or WCQ_RS09250

20. Palmitoyl-CoA:retinol O-acyltransferase
   O2 + Palmitoyl-CoA (n-C16:0CoA) + All-trans-Retinol => Retinyl Palmitate + Coenzyme A + Water  (cytosol)
   Genes: WP_000086722.1 or WP_000582978.1 or WCQ_RS08620

21. (5-Glutamyl)-Peptide:Amino-Acid 5-Glutamyltransferase Arachidonic Acid Metabolism, EC 3.4.19.14
   Water + leukotriene C4(2-) <=> L-glutamate + Leukotriene D4  (cytosol)
   Genes: WP_000513775.1

Genes: WP_000531990.1, WP_000438729.1, WCQ_RS00670, WCQ_RS08395, WP_000656029.1, WCQ_RS05840, WCQ_RS16185, WP_000815435.1, WCQ_RS14560, WCQ_RS14580, WCQ_RS09250, WCQ_RS18285, WCQ_RS19990, WCQ_RS00665, WCQ_RS08400, WCQ_RS14575, WP_000086722.1, WP_000582978.1, WCQ_RS08620, WP_000513775.1